phosphatidylcholine acyl editing in an organism or community that the file does not name
Subsystem of 4_gapfilling_aucome (AuReMe/MeneVal), a genome-scale metabolic model of an organism or community that the file does not name. It holds 3 reactions and 5 genes.

reaction | equation | compartment | EC | gene rule | PMID
Phospholipase A1 precursor | a phosphatidylcholine + H2O -> a 2-acyl-sn-glycero-3-phosphocholine + a fatty acid + H+ | cytosol | - | c4742 | -
Lecithinase A | a phosphatidylcholine + H2O -> H+ + a 1-acyl-sn-glycero-3-phosphocholine + a fatty acid | cytosol | - | (c1698) or (c4742) or (c5460) | -
Long-chain-fatty-acid--CoA ligase | coenzyme A + ATP + a long-chain fatty acid -> a long-chain fatty acyl-CoA + diphosphate + AMP | cytosol | - | (c2209) or (c3109) | -

Genes: c4742, c1698, c5460, c2209, c3109